Fructose and mannose metabolism in Geodermatophilus obscurus (strain ATCC 25078 / DSM 43160 / JCM 3152 / G-20)
Subsystem of Path2Models BMID000000141838, a genome-scale metabolic model of Geodermatophilus obscurus (strain ATCC 25078 / DSM 43160 / JCM 3152 / G-20). It holds 19 reactions and 27 genes.
The model assigns no subsystems; reactions are grouped by the KEGG pathway of their KEGG reaction, so a group may be only a fragment of its pathway. Arrows are two-way because the pipeline did not curate directions.

1. D-fructose-1,6-bisphosphate D-glyceraldehyde-3-phosphate-lyase (glycerone-phosphate-forming), EC 4.1.2.13
   D-fructofuranose 1,6-bisphosphate(4-) <-> D-glyceraldehyde 3-phosphate + glycerone phosphate  (intracellular)
   Genes: Gobs_4782 or MetaCyc_GI00_4841_MONOMER

2. D-glyceraldehyde-3-phosphate aldose-ketose-isomerase, EC 5.3.1.1
   glycerone phosphate <-> D-glyceraldehyde 3-phosphate  (intracellular)
   Genes: Gobs_2048 or MetaCyc_GI00_2076_MONOMER

3. D-Fructose 1-phosphate D-glyceraldehyde-3-phosphate-lyase, EC 4.1.2.13
   D-glyceraldehyde + glycerone phosphate <-> D-fructofuranose 1-phosphate(2-)  (intracellular)
   Genes: Gobs_4782

4. Protein-N(pai)-phosphohistidine:sugar N(pai)-phosphotransferase, EC 2.7.1.69
   2 H(+) + Protein histidine + D-fructofuranose 1-phosphate(2-) <-> beta-D-fructofuranose + Protein N(pi)-phospho-L-histidine  (intracellular)
   Genes: Gobs_4852

5. D-Glucitol:NAD+ 2-oxidoreductase, EC 1.1.1.12, 1.1.1.14, 1.1.1.15, 1.1.1.9
   H(+) + NADH(2-) + beta-D-fructofuranose <-> D-glucitol + NAD(+)  (intracellular)
   Genes: Gobs_2793

6. D-Mannitol:NAD+ 2-oxidoreductase, EC 1.1.1.11, 1.1.1.67
   H(+) + NADH(2-) + beta-D-fructofuranose <-> D-mannitol + NAD(+)  (intracellular)
   Genes: Gobs_2791

7. alpha-D-Glucose aldose-ketose-isomerase, EC 5.3.1.5
   alpha-D-glucose <-> beta-D-fructofuranose  (intracellular)
   Genes: Gobs_2985

8. ATP:D-fructose 6-phosphotransferase, EC 2.7.1.1, 2.7.1.4
   H(+) + ADP + beta-D-fructofuranose 6-phosphate(2-) <-> beta-D-fructofuranose + ATP  (intracellular)
   Genes: Gobs_3928

9. ATP:D-fructose 1-phosphotransferase, EC 2.7.1.3
   H(+) + ADP + D-fructofuranose 1-phosphate(2-) <-> beta-D-fructofuranose + ATP  (intracellular)
   Genes: Gobs_4852

10. ATP:D-fructose-1-phosphate 6-phosphotransferase, EC 2.7.1.56
   H(+) + D-fructofuranose 1,6-bisphosphate(4-) + ADP <-> ATP + D-fructofuranose 1-phosphate(2-)  (intracellular)
   Genes: Gobs_4851 or MetaCyc_GI00_4911_MONOMER

11. L-Fuculose-1-phosphate lactaldehyde-lyase, EC 4.1.2.17
   (S)-lactaldehyde + glycerone phosphate <-> L-fuculose 1-phosphate(2-)  (intracellular)
   Genes: Gobs_3384

12. ATP:D-fructose-6-phosphate 1-phosphotransferase, EC 2.7.1.11
   H(+) + D-fructofuranose 1,6-bisphosphate(4-) + ADP <-> ATP + beta-D-fructofuranose 6-phosphate(2-)  (intracellular)
   Genes: Gobs_2244 or Gobs_2799 or Gobs_3319 or Gobs_1003 or MetaCyc_GI00_2272_MONOMER or MetaCyc_GI00_2828_MONOMER

13. D-Fructose-1,6-bisphosphate 1-phosphohydrolase, EC 3.1.3.11
   H2O + D-fructofuranose 1,6-bisphosphate(4-) <-> beta-D-fructofuranose 6-phosphate(2-) + phosphate  (intracellular)
   Genes: Gobs_1003 or Gobs_2244 or Gobs_2799 or Gobs_3319 or MetaCyc_GI00_1021_MONOMER

14. D-mannose-6-phosphate aldose-ketose-isomerase, EC 5.3.1.8
   beta-D-fructofuranose 6-phosphate(2-) <-> D-mannopyranose 6-phosphate(2-)  (intracellular)
   Genes: Gobs_4295 or MetaCyc_GI00_4347_MONOMER

15. D-mannose 6-phosphate 1,6-phosphomutase, EC 5.4.2.8
   alpha-D-mannose 1-phosphate(2-) <-> D-mannopyranose 6-phosphate(2-)  (intracellular)
   Genes: Gobs_4298 or Gobs_4380 or MetaCyc_GI00_4350_MONOMER

16. diphosphate:D-fructose-6-phosphate 1-phosphotransferase, EC 2.7.1.90
   H(+) + D-fructofuranose 1,6-bisphosphate(4-) + phosphate <-> diphosphate(3-) + beta-D-fructofuranose 6-phosphate(2-)  (intracellular)
   Genes: Gobs_1003 or Gobs_2244 or Gobs_2799 or Gobs_3319 or MetaCyc_GI00_3357_MONOMER

17. GTP:alpha-D-mannose-1-phosphate guanylyltransferase, EC 2.7.7.13
   H(+) + GTP + alpha-D-mannose 1-phosphate(2-) <-> diphosphate(3-) + GDP-alpha-D-mannose  (intracellular)
   Genes: Gobs_4317 or MetaCyc_GI00_4369_MONOMER

18. GDP:D-mannose-1-phosphate guanylyltransferase, EC 2.7.7.22
   H(+) + GDP-alpha-D-mannose + phosphate <-> H(+) + GDP(2-) + alpha-D-mannose 1-phosphate(2-)  (intracellular)
   Genes: Gobs_4317

19. R02438
   L-rhamnofuranose <-> L-rhamnopyranose  (intracellular)